One subsystem of Koduru2022 - Lactobacillus plantarum WCFS1  (mifne/co-cultivation-metabolic-atlas), a genome-scale metabolic model of Lactiplantibacillus plantarum WCFS1: 110 reactions and 88 genes.

- Chorismate + L-Glutamine → 4-amino-4-deoxychorismate + L-Glutamate in the cytoplasm. 4-amino-4-deoxychorismate synthase (EC 2.6.1.85), encoded by COBRAProtein56 [lp_0073] or COBRAProtein57 [lp_0117].
- 4-amino-4-deoxychorismate → 4-Aminobenzoate + H+ + Pyruvate in the cytoplasm. 4-aminobenzoate synthase (EC 4.1.3.38), encoded by COBRAProtein55 [lp_1561].
- 2-Amino-4-hydroxy-6-hydroxymethyl-7,8-dihydropteridine diphosphate + 4-Aminobenzoate → Dihydropteroate + Diphosphate in the cytoplasm. dihydropteroate synthase, encoded by COBRAProtein265 [lp_3294].
- ATP + Dihydropteroate + L-Glutamate → ADP + 7,8-Dihydrofolate + H+ + Phosphate in the cytoplasm. dihydrofolate synthase (EC 6.3.2.12, 6.3.2.17), encoded by COBRAProtein259 [lp_3296] or COBRAProtein258 [lp_2321].
- 7,8-Dihydrofolate + H+ + NADPH ⇌ NADP+ + 5,6,7,8-Tetrahydrofolate in the cytoplasm. dihydrofolate reductase (EC 1.5.1.3), encoded by COBRAProtein257 [lp_1869].
- 10-Formyltetrahydrofolate + 5-Amino-1-(5-Phospho-D-ribosyl)imidazole-4-carboxamide ⇌ 5-Formamido-1-(5-phospho-D-ribosyl)imidazole-4-carboxamide + 5,6,7,8-Tetrahydrofolate in the cytoplasm. phosphoribosylaminoimidazolecarboxamide formyltransferase (EC 2.1.2.3), encoded by COBRAProtein81 [lp_2720].
- ATP + Formate + 5,6,7,8-Tetrahydrofolate → 10-Formyltetrahydrofolate + ADP + Phosphate in the cytoplasm. formate-tetrahydrofolate ligase, encoded by COBRAProtein299 [lp_1779].
- 10-Formyltetrahydrofolate + L-Methionyl-tRNA (Met) → N-Formylmethionyl-tRNA + 5,6,7,8-Tetrahydrofolate in the cytoplasm. Methionyl tRNA formyltransferase (EC 2.1.2.9), encoded by COBRAProtein311 [lp_1616].
- 10-Formyltetrahydrofolate + N1-(5-Phospho-D-ribosyl)glycinamide ⇌ N2-Formyl-N1-(5-phospho-D-ribosyl)glycinamide + H+ + 5,6,7,8-Tetrahydrofolate in the cytoplasm. phosphoribosylglycinamide formyltransferase (EC 2.1.2.2), encoded by COBRAProtein348 [lp_2721].
- L-Serine + 5,6,7,8-Tetrahydrofolate ⇌ Glycine + H2O + 5,10-Methylenetetrahydrofolate in the cytoplasm. glycine hydroxymethyltransferase, encoded by COBRAProtein354 [lp_2375].
- Glycine + NAD+ + 5,6,7,8-Tetrahydrofolate ⇌ CO2 + 5,10-Methylenetetrahydrofolate + NADH + Ammonium in the cytoplasm. glycine synthase, encoded by COBRAProtein41 [lp_2151].
- 5-Methyltetrahydrofolate + NADP+ ⇌ 2 H+ + 5,10-Methylenetetrahydrofolate + NADPH in the cytoplasm. methylenetetrahydrofolate reductase (NADPH2), no gene assigned.
- 5,10-Methylenetetrahydrofolate + NADP+ ⇌ 5,10-Methenyltetrahydrofolate + NADPH in the cytoplasm. methylenetetrahydrofolate dehydrogenase (NADP) (EC 1.5.1.5), encoded by COBRAProtein519 [lp_1599].
- H2O + 5,10-Methenyltetrahydrofolate ⇌ 10-Formyltetrahydrofolate + H+ in the cytoplasm. methenyltetrahydrofolate cyclohydrolase (EC 1.5.1.15, 3.5.4.9), encoded by COBRAProtein519 [lp_1599].
- H2O + 5,10-Methenyltetrahydrofolate ⇌ 5-Formyltetrahydrofolate + H+ in the cytoplasm. S Aminomethyldihydrolipoylprotein 6S tetrahydrofolate aminomethyltransferase (ammonia forming), encoded by COBRAProtein348 [lp_2721].
- N1-(5-Phospho-D-ribosyl)glycinamide + H2O + 5,10-Methenyltetrahydrofolate → N2-Formyl-N1-(5-phospho-D-ribosyl)glycinamide + 2 H+ + 5,6,7,8-Tetrahydrofolate in the cytoplasm. Phosphoribosylglycinamide formyltransferase, encoded by COBRAProtein348 [lp_2721].
- ATP + L-Glutamate + 5,6,7,8-Tetrahydrofolate ⇌ ADP + H+ + Phosphate + Tetrahydrofolyl Glu 2 in the cytoplasm. Tetrahydrofolate:L-glutamate gamma-ligase (ADP-forming) (EC 6.3.2.17), encoded by COBRAProtein259 [lp_3296] or COBRAProtein258 [lp_2321].
- N-Formimidoyl-L-glutamate + H+ + 5,6,7,8-Tetrahydrofolate → 5-Formiminotetrahydrofolate + L-Glutamate in the cytoplasm. 5 Formiminotetrahydrofolate L glutamate N formiminotransferase (EC 2.1.2.5, 4.3.1.4), encoded by COBRAProtein311 [lp_1616].
- L-Glutamate + 2-Oxo-3-hydroxy-4-phosphobutanoate ⇌ 2-Oxoglutarate + O Phospho 4 hydroxy L threonine in the cytoplasm. phosphoserine transaminase (EC 2.6.1.52), encoded by COBRAProtein677 [lp_0204].
- 1-deoxy-D-xylulose 5-phosphate + NAD+ + O Phospho 4 hydroxy L threonine → CO2 + 2 H2O + H+ + NADH + Pyridoxine 5'-phosphate + Phosphate in the cytoplasm. pyridoxine 5'-phosphate synthase, no gene assigned.
- ATP + Pyridoxine ⇌ ADP + H+ + Pyridoxine 5'-phosphate in the cytoplasm. ATP:pyridoxine 5'-phosphotransferase (EC 2.7.1.35), encoded by COBRAProtein445 [lp_0572].
- 3-Methyl-2-oxobutanoate + H2O + 5,10-Methylenetetrahydrofolate ⇌ 2-Dehydropantoate + 5,6,7,8-Tetrahydrofolate in the cytoplasm. 3-methyl-2-oxobutanoate hydroxymethyltransferase (EC 2.1.2.11), encoded by COBRAProtein81 [lp_2720].
- 2-Dehydropantoate + H+ + NADPH → NADP+ + (R)-Pantoate in the cytoplasm. 2-dehydropantoate 2-reductase (EC 1.1.1.169), encoded by COBRAProtein274 [lp_2532] or COBRAProtein275 [lp_2788].
- 2-Dehydropantoate ⇌ 3-Methyl-2-oxobutanoate + Formaldehyde in the cytoplasm. 2 dehydropantoate formaldehyde lyase 3 methyl 2 oxobutanoate forming, encoded by COBRAProtein81 [lp_2720].
- Glycine + NAD+ + thglu3 ⇌ CO2 + mlthglu3 + NADH + Ammonium in the cytoplasm. glycine synthase, encoded by COBRAProtein41 [lp_2151].
- mlthglu3 + NADP+ → methglu3 + NADPH in the cytoplasm. methylenefolylpolyglutamate dehydrogenase (NAD), encoded by COBRAProtein519 [lp_1599].
- H2O + methglu3 ⇌ 10fthglu3 + H+ in the cytoplasm. methenylfolylpolyglutamate cyclohydrolase, encoded by COBRAProtein519 [lp_1599].
- L-Serine + thglu3 ⇌ Glycine + H2O + mlthglu3 in the cytoplasm. glycine hydroxymethyltransferase, encoded by COBRAProtein354 [lp_2375].
- MPT synthase sulfurylated small subunit (MoaD-SH) + 1-deoxy-D-xylulose 5-phosphate + Glycine + NADP+ → 4-Methyl-5-(2-phosphoethyl)-thiazole + MPT synthase small subunit MoaD + CO2 + 2 H2O + 2 H+ + NADPH in the cytoplasm. thiazole phosphate synthesis, encoded by COBRAProtein537 [lp_1479].
- 2-Methyl-4-amino-5-hydroxymethylpyrimidine diphosphate + 4-Methyl-5-(2-phosphoethyl)-thiazole + H+ → Diphosphate + Thiamin monophosphate in the cytoplasm. thiamine-phosphate diphosphorylase (EC 2.5.1.3), encoded by COBRAProtein772 [lp_0115].
- ATP + Thiamin monophosphate ⇌ ADP + Thiamine diphosphate in the cytoplasm. thiamine-phosphate kinase, no gene assigned.
- H2O + Thiamine diphosphate → H+ + Phosphate + Thiamin monophosphate in the cytoplasm. Thiamin diphosphate phosphohydrolase (EC 3.6.1, 3.6.1.-, 3.6.1.15), encoded by COBRAProtein889 [lp_3461] or COBRAProtein888 [lp_1264].
- 7,8-Dihydrofolate + NADP+ ⇌ Folate + NADPH in the cytoplasm. dihydrofolate reductase (EC 1.5.1.3), encoded by COBRAProtein257 [lp_1869] or COBRAProtein316 [lp_2826].
- H+ + 2 Pyruvate → (S)-2-Acetolactate + CO2 in the cytoplasm. acetolactate synthase (Also catalyzes ACHBS) (EC 2.2.1.6), encoded by COBRAProtein34 [lp_1005].
- Glyceraldehyde 3-phosphate + H+ + Pyruvate → CO2 + 1-deoxy-D-xylulose 5-phosphate in the cytoplasm. 1-deoxy-D-xylulose 5-phosphate synthase (EC 2.2.1.7), encoded by COBRAProtein287 [lp_2610].
- 5-amino-1-(5-phospho-D-ribosyl)imidazole + H2O → 4-Amino-5-hydroxymethyl-2-methylpyrimidine + Glycolaldehyde + 0.5 O2 + Phosphate in the cytoplasm. 4-amino-5-hydroxymethyl-2-methylpyrimidine synthetase, encoded by COBRAProtein80 [lp_3492] or COBRAProtein78 [lp_1072] or COBRAProtein79 [lp_2936].
- 4-Amino-5-hydroxymethyl-2-methylpyrimidine + ATP → 4-Amino-2-methyl-5-phosphomethylpyrimidine + ADP + H+ in the cytoplasm. hydroxymethylpyrimidine kinase (ATP) (EC 2.7.1.49), encoded by COBRAProtein438 [lp_0114].
- 4-Amino-2-methyl-5-phosphomethylpyrimidine + ATP → 2-Methyl-4-amino-5-hydroxymethylpyrimidine diphosphate + ADP in the cytoplasm. phosphomethylpyrimidine kinase (EC 2.7.4.7), encoded by COBRAProtein438 [lp_0114].
- S-Adenosyl-L-methionine + Dethiobiotin + Reduced ferredoxin + [2Fe-2S] iron-sulfur cluster → Biotin + 5'-Deoxyadenosine + Oxidized ferredoxin + H+ + L-Methionine + [2Fe-1S] desulfurated iron-sulfur cluster in the cytoplasm. Biotin synthase, encoded by COBRAProtein138 [lp_2932] and COBRAProtein137 [lp_2931].
- ATP + Biotin + H+ → Biotinyl 5 AMP + Diphosphate in the cytoplasm. biotin-[acetyl-CoA-carboxylase] ligase (EC 6.2.1.11, 6.3.4.10, 6.3.4.11), encoded by COBRAProtein134 [lp_0337].
- Apo carboxylase + Biotinyl 5 AMP ⇌ AMP + Holo-carboxylase in the cytoplasm. Biotinyl-5'-AMP:apo-[carboxylase] ligase (AMP-forming), encoded by COBRAProtein134 [lp_0337].
- Biocyt c + H2O ⇌ Biotin + L-Lysine in the cytoplasm. N6 D Biotinyl L lysine amidohydrolase (EC 3.5.1.12), encoded by COBRAProtein729 [lp_1923].
- D-Ribulose 5-phosphate → 3,4-dihydroxy-2-butanone 4-phosphate + Formate + H+ in the cytoplasm. 3,4-Dihydroxy-2-butanone-4-phosphate (EC 4.1.99.12), encoded by COBRAProtein246 [lp_1437].
- 4-(1-D-Ribitylamino)-5-aminouracil + 3,4-dihydroxy-2-butanone 4-phosphate → 6,7-Dimethyl-8-(1-D-ribityl)lumazine + 2 H2O + Phosphate in the cytoplasm. riboflavin synthase (EC 2.5.1.78, 2.5.1.9), encoded by COBRAProtein704 [lp_1436].
- 2 6,7-Dimethyl-8-(1-D-ribityl)lumazine → 4-(1-D-Ribitylamino)-5-aminouracil + Riboflavin in the cytoplasm. riboflavin synthase (EC 2.5.1.9), encoded by COBRAProtein704 [lp_1436].
- H+ + NADPH + Riboflavin → NADP+ + Reduced riboflavin in the cytoplasm. flavin reductase (EC 1.5.1.30, 1.5.1.41), encoded by COBRAProtein308 [lp_3244] or COBRAProtein307 [lp_2733] or COBRAProtein306 [lp_2732] or COBRAProtein305 [lp_1424] or COBRAProtein304 [lp_0966] or COBRAProtein303 [lp_0490] or COBRAProtein302 [lp_0244] or COBRAProtein301 [lp_0127].
- ATP + Riboflavin → ADP + flavin mononucleotide + H+ in the cytoplasm. riboflavin kinase (EC 2.7.1.26), encoded by COBRAProtein312 [lp_0850] or COBRAProtein313 [lp_2031].
- ATP + flavin mononucleotide + H+ → FAD + Diphosphate in the cytoplasm. FMN adenylyltransferase (EC 2.7.7.2), encoded by COBRAProtein313 [lp_2031] or COBRAProtein312 [lp_0850].
- flavin mononucleotide + H+ + NADH → Reduced FMN + NAD+ in the cytoplasm. FMN reductase (EC 1.5.1.-, 1.5.1.36, 1.5.1.39), encoded by COBRAProtein314 [lp_0146] or COBRAProtein315 [lp_1350].
- Reduced FMN + NAD+ ⇌ flavin mononucleotide + 2 H+ + NADH in the cytoplasm. NADH:flavin oxidoreductase, encoded by COBRAProtein314 [lp_0146].
- flavin mononucleotide + H+ + NADPH → Reduced FMN + NADP+ in the cytoplasm. FMN reductase (NADPH), encoded by COBRAProtein308 [lp_3244] or COBRAProtein307 [lp_2733] or COBRAProtein306 [lp_2732] or COBRAProtein305 [lp_1424] or COBRAProtein304 [lp_0966] or COBRAProtein303 [lp_0490] or COBRAProtein302 [lp_0244] or COBRAProtein301 [lp_0127].
- H+ + NADH + Riboflavin → NAD+ + Reduced riboflavin in the cytoplasm. flavin reductase (EC 1.5.1.36, 1.5.1.41), encoded by COBRAProtein895 [lp_2212].
- ATP + Formate + thglu3 → 10fthglu3 + ADP + Phosphate in the cytoplasm. formate-folylpolyglutamate ligase, encoded by COBRAProtein299 [lp_1779].
- Formamidopyrimidine nucleoside triphosphate + H2O ⇌ Formate + 2 H+ + Triaminopyrimidine triphosphate in the cytoplasm. formamidopyrimidine nucleoside triphosphate amidohydrolase, encoded by COBRAProtein58 [lp_3334].
- Triaminopyrimidine triphosphate ⇌ 2,5-Diamino-6-(5-triphosphoryl-3,4-trihydroxy-2-oxopentyl)- amino-4-oxopyrimidine in the cytoplasm. 2 5 Diaminopyrimidine nucleoside triphosphate mutase, encoded by COBRAProtein58 [lp_3334].
- 2,5-Diamino-6-(5-triphosphoryl-3,4-trihydroxy-2-oxopentyl)- amino-4-oxopyrimidine → 2-Amino-4-hydroxy-6-(erythro-1,2,3-trihydroxypropyl)dihydropteridine triphosphate + H2O in the cytoplasm. 2 Amino 4 hydroxy 6 erythro 1 2 3 trihydroxypropyl dihydropteridine triphosphate hydrolase, encoded by COBRAProtein58 [lp_3334].
- 2-Amino-4-hydroxy-6-(erythro-1,2,3-trihydroxypropyl)dihydropteridine triphosphate + H2O → Dihydroneopterin monophosphate + Diphosphate in the cytoplasm. Dihydroneopterin triphosphate pyrophosphatase (EC 3.6.1.67), encoded by COBRAProtein271 [lp_3295].
- Dihydroneopterin monophosphate + H2O → 2-Amino-4-hydroxy-6-(D-erythro-1,2,3-trihydroxypropyl)-7,8-dihydropteridine + H+ + Phosphate in the cytoplasm. Dihydroneopterin monophosphate dephosphorylase (EC 3.6.1, 3.6.1.-), no gene assigned.
- 2-Amino-4-hydroxy-6-(D-erythro-1,2,3-trihydroxypropyl)-7,8-dihydropteridine → 2-Amino-4-hydroxy-6-hydroxymethyl-7,8-dihydropteridine + Glycolaldehyde in the cytoplasm. dihydroneopterin aldolase, encoded by COBRAProtein262 [lp_3299].
- 2-Amino-4-hydroxy-6-hydroxymethyl-7,8-dihydropteridine + ATP → 2-Amino-4-hydroxy-6-hydroxymethyl-7,8-dihydropteridine diphosphate + AMP + H+ in the cytoplasm. 2-amino-4-hydroxy-6-hydroxymethyldihydropteridine diphosphokinase, encoded by COBRAProtein441 [lp_3298].
- 2-Amino-4-hydroxy-6-(erythro-1,2,3-trihydroxypropyl)dihydropteridine triphosphate → 6-Pyruvoyl-5,6,7,8-tetrahydropterin + Inorganic triphosphate in the cytoplasm. 6-pyruvoyltetrahydropterin synthase (EC 4.2.3.12), encoded by COBRAProtein687 [lp_0052].
- 2-Amino-4-hydroxy-6-(erythro-1,2,3-trihydroxypropyl)dihydropteridine triphosphate + 3 H2O → 2-Amino-4-hydroxy-6-(D-erythro-1,2,3-trihydroxypropyl)-7,8-dihydropteridine + 2 H+ + 3 Phosphate in the cytoplasm. 2 Amino 4 hydroxy 6 erythro 1 2 3 trihydroxypropyl dihydropteridine triphosphate phosphohydrolase alkaline optimum (EC 3.1.3.1), encoded by COBRAProtein574 [lp_2267].
- 5-Formyltetrahydrofolate + ATP → ADP + 5,10-Methenyltetrahydrofolate + Phosphate in the cytoplasm. 5-formyltetrahydrofolate cyclo-ligase (EC 6.3.3.2), encoded by COBRAProtein320 [lp_1570].
- D-Erythrose 4-phosphate + H2O + NAD+ → 4-Phospho-D-erythronate + 2 H+ + NADH in the cytoplasm. erythrose-4-phosphate dehydrogenase (EC 1.2.1.72), encoded by COBRAProtein347 [lp_0789].
- 4-Phospho-D-erythronate + NAD+ → H+ + NADH + 2-Oxo-3-hydroxy-4-phosphobutanoate in the cytoplasm. erythronate-4-phosphate dehydrogenase, no gene assigned.
- GTP + H2O → 2-Amino-4-hydroxy-6-(erythro-1,2,3-trihydroxypropyl)dihydropteridine triphosphate + Formate + H+ in the cytoplasm. GTP cyclohydrolase I (EC 3.5.4.16), encoded by COBRAProtein420 [lp_3297].
- GTP + 3 H2O → 2 5 Diamino 6 hydroxy 4 5 phosphoribosylamino pyrimidine + Formate + 2 H+ + Diphosphate in the cytoplasm. GTP cyclohydrolase II, encoded by COBRAProtein246 [lp_1437].
- 2 5 Diamino 6 hydroxy 4 5 phosphoribosylamino pyrimidine + H2O + H+ → 5-Amino-6-(5'-phosphoribosylamino)uracil + Ammonium in the cytoplasm. diaminohydroxyphosphoribosylaminopyrimidine deaminase, no gene assigned.
- 5-Amino-6-(5'-phosphoribosylamino)uracil + H+ + NADPH → 5-Amino-6-(5'-phosphoribitylamino)uracil + NADP+ in the cytoplasm. 5 amino 6 5 phosphoribosylamino uracil reductase (EC 1.1.1.193), no gene assigned.
- 5-Amino-6-(5'-phosphoribitylamino)uracil + H2O → 4-(1-D-Ribitylamino)-5-aminouracil + Phosphate in the cytoplasm. pyrimidine phosphatase (EC 3.1.3.-, 3.1.3.104), encoded by COBRAProtein649 [lp_0395].
- 4-Methyl-5-(2-hydroxyethyl)-thiazole + ATP → 4-Methyl-5-(2-phosphoethyl)-thiazole + ADP + H+ in the cytoplasm. hydroxyethylthiazole kinase (EC 2.7.1.50), encoded by COBRAProtein428 [lp_0113].
- ATP + NAD+ → ADP + H+ + NADP+ in the cytoplasm. NAD kinase (EC 2.7.1.23), encoded by COBRAProtein548 [lp_2222].
- H2O + NAD+ → ADPribose + H+ + Nicotinamide in the cytoplasm. NAD nucleosidase (EC 3.2.2.5, 3.2.2.6, 3.5.1.-), no gene assigned.
- H2O + Nicotinamide ⇌ Nicotinate + Ammonium in the cytoplasm. nicotinamidase (EC 3.5.1.19), no gene assigned.
- H+ + Nicotinate + 5-Phospho-alpha-D-ribose 1-diphosphate → Nicotinate D-ribonucleotide + Diphosphate in the cytoplasm. NAPRTase (EC 2.4.2.11), encoded by COBRAProtein553 [lp_2771] or COBRAProtein552 [lp_0565].
- ATP + H+ + Nicotinate D-ribonucleotide → Deamino-NAD+ + Diphosphate in the cytoplasm. nicotinate-nucleotide adenylyltransferase, encoded by COBRAProtein557 [lp_1530].
- ATP + Deamino-NAD+ + Ammonium → AMP + H+ + NAD+ + Diphosphate in the cytoplasm. NAD synthase (nh4) (EC 6.3.1.5, 6.3.5.1), encoded by COBRAProtein551 [lp_0566].
- ATP + Deamino-NAD+ + L-Glutamine + H2O → AMP + L-Glutamate + H+ + NAD+ + Diphosphate in the cytoplasm. NAD synthase (glutamine-hydrolysing) (EC 6.3.5.1), encoded by COBRAProtein551 [lp_0566].
- H2O + Nicotinate D-ribonucleotide → Nicotinate D-ribonucleoside + Phosphate in the cytoplasm. Nicotinate D-ribonucleotide phosphohydrolase (EC 3.1.3.-, 3.1.3.5), encoded by COBRAProtein556 [lp_2237].
- ATP + H2O + Nicotinate + 5-Phospho-alpha-D-ribose 1-diphosphate → ADP + Nicotinate D-ribonucleotide + Phosphate + Diphosphate in the cytoplasm. nicotinic acid mononucleotide pyrophosphorylase (EC 6.3.4.21), encoded by COBRAProtein553 [lp_2771] or COBRAProtein552 [lp_0565].
- H+ + Menaquinone 7 + NADPH ⇌ fs_mqn3 + Menaquinol 7 + NADP+ in the cytoplasm. NAD(P)H dehydrogenase (quinone), encoded by COBRAProtein550 [lp_3236] or COBRAProtein549 [lp_1918].
- ATP + (R)-Pantothenate → D-4-Phosphopantothenate + ADP + H+ in the cytoplasm. pantothenate kinase (EC 2.7.1.33), encoded by COBRAProtein654 [lp_0913].
- D-4-Phosphopantothenate + CTP + L-Cysteine → N-((R)-4-Phosphopantothenoyl)-L-cysteine + CDP + H+ + Phosphate in the cytoplasm. phosphopantothenate-cysteine ligase (EC 6.3.2.5), encoded by COBRAProtein656 [lp_1614].
- N-((R)-4-Phosphopantothenoyl)-L-cysteine + H+ → CO2 + Pantetheine 4-phosphate in the cytoplasm. phosphopantothenoylcysteine decarboxylase (EC 4.1.1.36), encoded by COBRAProtein656 [lp_1614].
- ATP + H+ + Pantetheine 4-phosphate ⇌ Dephospho-CoA + Diphosphate in the cytoplasm. pantetheine-phosphate adenylyltransferase, encoded by COBRAProtein688 [lp_2133].
- ATP + Dephospho-CoA → ADP + CoA + H+ in the cytoplasm. dephospho-CoA kinase (EC 2.7.1.24), encoded by COBRAProtein272 [lp_1510].
- D-4-Phosphopantothenate + ATP + L-Cysteine → N-((R)-4-Phosphopantothenoyl)-L-cysteine + AMP + H+ + Diphosphate in the cytoplasm. (R)-4'-Phosphopantothenate:L-cysteine ligase (EC 6.3.2, 6.3.2.5), encoded by COBRAProtein656 [lp_1614].
- ATP + Thiamin → AMP + H+ + Thiamine diphosphate in the cytoplasm. thiamine diphosphokinase (EC 2.7.6.2), encoded by COBRAProtein770 [lp_1622].
- NMN [extracellular] → NMN [cytoplasm]. NMN permease, encoded by COBRAProtein825 [lp_0559] or COBRAProtein824 [lp_0259].
- H2O + NMN → Phosphate + N_Ribosylnicotinamide in the cytoplasm. Nicotinamide ribonucleotide phosphohydrolase, encoded by COBRAProtein556 [lp_2237].
- ATP + N_Ribosylnicotinamide ⇌ ADP + H+ + NMN in the cytoplasm. ATP N ribosylnicotinamide 5 phosphotransferase (EC 2.7.1.22), encoded by COBRAProtein313 [lp_2031].
- ATP + H+ + NMN → NAD+ + Diphosphate in the cytoplasm. ATP nicotinamide nucleotide adenylyltransferase (EC 2.7.7.1, 2.7.7.18), encoded by COBRAProtein557 [lp_1530].
- Adenylyl-[sulfur-carrier protein] + [2Fe-2S] iron-sulfur cluster ⇌ Thiocarboxy-[sulfur-carrier protein] in the cytoplasm. [enzyme]-S-sulfanyl-L-cysteine:adenylyl-[sulfur-carrier protein] sulfurtransferase, encoded by COBRAProtein541 [lp_2325].
- GTP + H2O + H+ → Formamidopyrimidine nucleoside triphosphate in the cytoplasm. GTP 8 9 hydrolase, encoded by COBRAProtein58 [lp_3334].
- L-Ascorbate [extracellular] + Phosphoenolpyruvate [cytoplasm] → L-ascorbate-6-phosphate [cytoplasm] + Pyruvate [cytoplasm]. protein-Npi-phosphohistidine-sugar phosphotransferase, encoded by COBRAProtein863 [lp_3136] or COBRAProtein864 [lp_3542].
- H+ + Malonyl acyl carrier protein + Malonyl-CoA methyl ester → CO2 + CoA + 3-Oxo-glutaryl-[acyl-carrier protein] methyl ester in the cytoplasm. 3-Oxo-glutaryl-[ACP] methyl ester synthase, encoded by COBRAProtein14 [lp_1675].
- H+ + NADPH + 3-Oxo-glutaryl-[acyl-carrier protein] methyl ester → 3-Hydroxyglutaryl-[acyl-carrier protein] methyl ester + NADP+ in the cytoplasm. 3-Oxo-glutaryl-[ACP] methyl ester reductase, encoded by COBRAProtein12 [lp_1674] or COBRAProtein13 [lp_2764].
- 3-Hydroxyglutaryl-[acyl-carrier protein] methyl ester → Enoylglutaryl-[acyl-carrier protein] methyl ester + H2O in the cytoplasm. 3-Oxo-glutaryl-[ACP] methyl ester dehydratase (EC 4.2.1.59), encoded by COBRAProtein3 [lp_1670].
- Enoylglutaryl-[acyl-carrier protein] methyl ester + H+ + NADH → Glutaryl-[acyl-carrier protein] methyl ester + NAD+ in the cytoplasm. Enoylglutaryl-[ACP] methyl ester reductase (EC 1.3.1.10), encoded by COBRAProtein567 [lp_0912].
- Glutaryl-[acyl-carrier protein] methyl ester + H+ + Malonyl acyl carrier protein → acyl carrier protein + CO2 + 3-Oxo-pimeloyl-[acyl-carrier protein] methyl ester in the cytoplasm. 3-Oxo-pimeloyl-[ACP] methyl ester synthase, encoded by COBRAProtein14 [lp_1675].
- acyl carrier protein + H2O → apoprotein + H+ + Pantetheine 4-phosphate in the cytoplasm. acyl carrier protein phosphodiesterase (EC 3.1.4.14), encoded by COBRAProtein48 [lp_0522] or COBRAProtein49 [lp_0582]. Closed in the default model.
- apoprotein + CoA → acyl carrier protein + H+ + Adenosine 3,5-bisphosphate in the cytoplasm. acyl-carrier protein synthase (EC 3, 3.6.1.-), encoded by (COBRAProtein50 [lp_1629] and COBRAProtein48 [lp_0522]) or (COBRAProtein51 [lp_1672] and COBRAProtein48 [lp_0522]).
- H+ + NADPH + 3-Oxo-pimeloyl-[acyl-carrier protein] methyl ester → 3-Hydroxypimeloyl-[acyl-carrier protein] methyl ester + NADP+ in the cytoplasm. 3-Oxo-pimeloyl-[ACP] methyl ester reductase, encoded by COBRAProtein12 [lp_1674] or COBRAProtein13 [lp_2764].
- 3-Hydroxypimeloyl-[acyl-carrier protein] methyl ester → Enoylpimeloyl-[acyl-carrier protein] methyl ester + H2O in the cytoplasm. 3-Oxo-pimeloyl-[ACP] methyl ester dehydratase (EC 4.2.1.59), encoded by COBRAProtein3 [lp_1670].
- Enoylpimeloyl-[acyl-carrier protein] methyl ester + H+ + NADH → NAD+ + Pimeloyl-[acyl-carrier protein] methyl ester in the cytoplasm. Enoylpimeloyl-[ACP] methyl ester reductase (EC 1.3.1.10), encoded by COBRAProtein567 [lp_0912].
- 5-Methyltetrahydropteroyltri-L-glutamate + L-Homocysteine → L-Methionine + Tetrahydropteroyltri-L-glutamate in the cytoplasm. 5-methyltetrahydropteroyltriglutamate-homocysteine S-methyltransferase, encoded by COBRAProtein545 [lp_1375].
- H2O + Pyridoxamine 5-phosphate → Phosphate + Pyridoxamine in the cytoplasm. hypothetical enzyme (EC 3.1.3.74), no gene assigned.
- ATP + Pyridoxamine → ADP + H+ + Pyridoxamine 5-phosphate in the cytoplasm. pyridoxal kinase (Pyridoxamine) (EC 2.7.1.35), encoded by COBRAProtein693 [lp_0863].
- ATP + Pyridoxal → ADP + 2 H+ + Pyridoxal 5-phosphate in the cytoplasm. pyridoxal kinase (Pyridoxal) (EC 2.7.1.35), encoded by COBRAProtein693 [lp_0863].
- H2O + H+ + Pyridoxal 5-phosphate → Phosphate + Pyridoxal in the cytoplasm. Pyridoxal 5-phosphate phosphatase (EC 3.1.3.74), no gene assigned.

Genes: COBRAProtein34, COBRAProtein48, COBRAProtein49, COBRAProtein50, COBRAProtein51, COBRAProtein55, COBRAProtein56, COBRAProtein57, COBRAProtein80, COBRAProtein78, COBRAProtein79, COBRAProtein81, COBRAProtein134, COBRAProtein138, COBRAProtein137, COBRAProtein246, COBRAProtein257, COBRAProtein259, COBRAProtein258, COBRAProtein262, COBRAProtein265, COBRAProtein271, COBRAProtein272, COBRAProtein274, COBRAProtein275, COBRAProtein287, COBRAProtein299, COBRAProtein308, COBRAProtein307, COBRAProtein306, COBRAProtein305, COBRAProtein304, COBRAProtein303, COBRAProtein302, COBRAProtein301, COBRAProtein311, COBRAProtein313, COBRAProtein312, COBRAProtein314, COBRAProtein315, COBRAProtein316, COBRAProtein320, COBRAProtein347, COBRAProtein348, COBRAProtein354, COBRAProtein41, COBRAProtein420, COBRAProtein428, COBRAProtein438, COBRAProtein441, COBRAProtein519, COBRAProtein548, COBRAProtein550, COBRAProtein549, COBRAProtein551, COBRAProtein553, COBRAProtein552, COBRAProtein556, COBRAProtein557, COBRAProtein649, COBRAProtein654, COBRAProtein656, COBRAProtein687, COBRAProtein688, COBRAProtein693, COBRAProtein704, COBRAProtein537, COBRAProtein770, COBRAProtein772, COBRAProtein825, COBRAProtein824, COBRAProtein677, COBRAProtein541, COBRAProtein567, COBRAProtein58, COBRAProtein574, COBRAProtein729, COBRAProtein445, COBRAProtein863, COBRAProtein864, COBRAProtein3, COBRAProtein12, COBRAProtein13, COBRAProtein14, COBRAProtein889, COBRAProtein888, COBRAProtein895, COBRAProtein545

Subsystem: Vitamin compounds metabolism